Path2Models BMID000000141910: Toluene degradation
Organism: Streptococcus mutans serotype c (strain NN2025)
1 reaction and 1 gene.
The model assigns no subsystems; reactions are grouped by the KEGG pathway of their KEGG reaction, so a group may be only a fragment of its pathway. Arrows are two-way because the pipeline did not curate directions.

1. R05599, EC 4.2.1.-
   H2O + (E)-2-benzylidenesuccinyl-CoA(5-) <-> 2-carboxymethyl-3-hydroxyphenylpropionyl-CoA  (intracellular)
   Genes: MetaCyc_GH9C_430_MONOMER